One subsystem of 2014_08_09_imbalanced_rxns (marichards/methanococcus), a genome-scale metabolic model of an organism or community that the file does not name: 3 reactions.
The model file names no subsystems; reactions are grouped by the subsystem or pathway that their identifiers have in BiGG, VMH, KEGG or MetaCyc, so a group may be only a fragment of its pathway.

1. UDP-N-acetylmuramate:L-alanine ligase (ADP-forming), EC 6.3.2.8
   L-Alanine + ATP + UDP-MurNAc => H + Phosphate + ADP + UDP-N-acetylmuramoyl-L-alanine  (cytosol)

2. UDP-N-acetylmuramoyl-L-alanine:D-glutamate ligase(ADP-forming), EC 6.3.2.9
   ATP + UDP-N-acetylmuramoyl-L-alanine + D-Glutamate => H + Phosphate + ADP + UDP-N-acetylmuramoyl-L-alanyl-D-glutamate  (cytosol)

3. L-Glutamate racemase, EC 5.1.1.3
   L-Glutamate => D-Glutamate  (cytosol)

Subsystem: D-Glutamine and D-glutamate metabolism